Vitamin B6 metabolism in Helicobacter pylori GAM83Bi
Subsystem of AGORA2 Helicobacter pylori GAM83Bi, a genome-scale metabolic model of Helicobacter pylori GAM83Bi, version 2.01. It holds 12 reactions and 13 genes.
Reactions are grouped by the subsystem they have in other AGORA2 strains.

1. Erythrose 4-phosphate dehydrogenase, EC 1.2.1.72
   D-Erythrose 4-phosphate + H2O + NAD+ <=> 4-Phospho-D-erythronate + 2 H+ + NADH  (cytoplasm)
   Genes: 1159055.3.1394.peg or 1159055.3.1603.peg

2. Erythronate 4-phosphate (4per) dehydrogenase, EC 1.1.1.290
   4-Phospho-D-erythronate + NAD+ <=> H+ + NADH + 2-Oxo-3-hydroxy-4-phosphobutanoate  (cytoplasm)
   Genes: 1159055.3.1332_4.peg or 1159055.3.933_4.peg

3. O-Phospho-4-hydroxy-L-threonine:2-oxoglutarate aminotransferase, EC 2.6.1.52
   L-glutamate + 2-Oxo-3-hydroxy-4-phosphobutanoate <=> 2-Oxoglutarate + O-Phospho-4-hydroxy-L-threonine  (cytoplasm)
   Genes: 1159055.3.1097.peg

4. 4-Hydroxy-L-threonine synthase, EC 4.2.3.1
   H2O + O-Phospho-4-hydroxy-L-threonine => 4-Hydroxy-L-threonine + phosphate  (cytoplasm)
   Genes: WP_001965013.1 or HMPREF1427_RS04085

5. NAD-dependent threonine 4-phosphate dehydrogenase, EC 1.1.1.262
   NAD+ + O-Phospho-4-hydroxy-L-threonine <=> 2-Amino-3-oxo-4-phosphonooxybutyrate + H+ + NADH  (cytoplasm)
   Genes: 1159055.3.1496_6.peg

6. 4-hydroxythreonine-4-phosphate dehydrogenase, EC 1.1.1.262
   2-Amino-3-oxo-4-phosphonooxybutyrate + H+ => 3-Amino-2-oxopropyl phosphate + CO2  (cytoplasm)
   Genes: HMPREF1427_RS06745 or WP_001965776.1

7. pyridoxine 5-phosphate synthase, EC 2.6.99.2
   3-Amino-2-oxopropyl phosphate + 1-deoxy-D-xylulose 5-phosphate => 2 H2O + H+ + Pyridoxine 5-phosphate + phosphate  (cytoplasm)
   Genes: 1159055.3.1497.peg

8. 4-(phosphonooxy)threonine:NAD oxidoreductase
   NAD+ + O-Phospho-4-hydroxy-L-threonine <=> 3-Amino-2-oxopropyl phosphate + CO2 + NADH  (cytoplasm)
   Genes: HMPREF1427_RS06745 or WP_001965776.1

9. Pyridoxamine Kinase, EC 2.7.1.35
   ATP + Pyridoxamine => ADP + H+ + Pyridoxamine 5-phosphate  (cytoplasm)
   Genes: WP_025451607.1 or HMPREF1427_RS02835

10. Pyridoxine Kinase, EC 2.7.1.35
   ATP + Pyridoxine => ADP + H+ + Pyridoxine 5-phosphate  (cytoplasm)
   Genes: HMPREF1427_RS02835 or WP_025451607.1

11. Pyridoxine:Oxygen Oxidoreductase (Deaminating) irreversible
   O2 + Pyridoxine => Hydrogen peroxide + Pyridoxal  (cytoplasm)

12. Pyridoxal Kinase, EC 2.7.1.35
   ATP + Pyridoxal => ADP + H+ + Pyridoxal 5-phosphate  (cytoplasm)
   Genes: WP_025451607.1 or HMPREF1427_RS02835

Genes: WP_001965013.1, HMPREF1427_RS04085, HMPREF1427_RS06745, WP_001965776.1, 1159055.3.1394.peg, 1159055.3.1603.peg, 1159055.3.1097.peg, 1159055.3.1497.peg, 1159055.3.1332_4.peg, 1159055.3.933_4.peg, 1159055.3.1496_6.peg, WP_025451607.1, HMPREF1427_RS02835